AGORA2 Enterococcus faecalis DS16: Heme synthesis
Organism: Enterococcus faecalis DS16
7 reactions and 2 genes.

reaction | equation | compartment | EC | gene rule | PMID
FCLTc: Ferrochelatase, Cytosol | Fe2+ + Protoporphyrin => 2 H+ + Protoheme | cytosol | - | UOC_RS12125 | -
G1SAT: glutamate-1-semialdehyde aminotransferase | L-Glutamate 1-semialdehyde <=> 5-Amino-4-oxopentanoate | cytosol | 5.4.3.8 | - | -
PPBNGS: Porphobilinogen Synthase | 2 5-Amino-4-oxopentanoate => 2 H2O + H+ + Porphobilinogen | cytosol | 4.2.1.24 | - | -
HMBS: Hydroxymethylbilane Synthase | H2O + 4 Porphobilinogen => Hydroxymethylbilane + 4 Ammonium | cytosol | 2.5.1.61, 4.3.1.8 | - | -
UPP3S: Uroporphyrinogen-Iii Synthase | Hydroxymethylbilane => H2O + Uroporphyrinogen III | cytosol | 4.2.1.75 | - | -
UPPDC1: Uroporphyrinogen Decarboxylase (Uroporphyrinogen Iii) | 4 H+ + Uroporphyrinogen III => 4 CO2 + Coproporphyrinogen III | cytosol | 4.1.1.37 | - | -
CPPPGO: Coproporphyrinogen Oxidase (O2 Required) | Coproporphyrinogen III + 2 H+ + O2 => 2 CO2 + 2 H2O + Protoporphyrinogen IX | cytosol | 1.3.3.3 | UOC_RS09335 | -